# ABC transporters - Serratia sp. HRI
KEGG pathway serh02010
Organism: Serratia sp. HRI (Prokaryotes > Bacteria > Enterobacteria > Serratia)
Derived from the reference map by orthology, which does not show that the pathway is active here.
Only part of this genome's gene assignments is listed here.
Class: Environmental Information Processing > Membrane transport

The ATP-binding cassette (ABC) transporters form one of the largest known protein families, and are widespread in bacteria, archaea, and eukaryotes. They couple ATP hydrolysis to active transport of a wide variety of substrates such as ions, sugars, lipids, sterols, peptides, proteins, and drugs. The structure of a prokaryotic ABC transporter usually consists of three components; typically two integral membrane proteins each having six transmembrane segments, two peripheral proteins that bind and hydrolyze ATP, and a periplasmic (or lipoprotein) substrate-binding protein. Many of the genes for the three components form operons as in fact observed in many bacterial and archaeal genomes. On the other hand, in a typical eukaryotic ABC transporter, the membrane spanning protein and the ATP-binding protein are fused, forming a multi-domain protein with the membrane-spanning domain (MSD) and the nucleotide-binding domain (NBD).

[Interactions and regulation (reference wiring, genes placed by orthology)]
* Sulfate/Thiosulfate is linked to the complex of cysA + cysT (relation type not given).
* Orthophosphate is linked to the complex of pstB + pstA (relation type not given).
* L-Lysine/L-Arginine/L-Ornithine is linked to hisP (relation type not given).
* L-Glutamine is linked to the complex of glnQ + glnP + glnH (relation type not given).
* Orthophosphoric monoester is linked to the complex of phnC + phnE + phnD (relation type not given).
* L-Histidine is linked to hisP (relation type not given).
* Taurine is linked to the complex of tauB + tauA (relation type not given).
* Alkanesulfonate is linked to the complex of ssuB + ssuC (relation type not given).
* L-Arginine is linked to the complex of artP + artM + artJ (relation type not given).
* L-Glutamate/L-Aspartate is linked to the complex of GF111_06670 [gltL] + GF111_06660 [gltJ] + gltK (relation type not given).
* Spermidine/Putrescine is linked to the complex of potA + potB + potC + potD (relation type not given).
* Thiamine is linked to thiQ (relation type not given).
* Fe3+ is linked to the complex of fbpC/GF111_17105 [afuC]/GF111_25990 [afuC] + GF111_26000 [afuA] (relation type not given).
* Molybdate is linked to the complex of modF + modC + modB + modA/GF111_21570 [modA] (relation type not given).
* L-Cystine is linked to the complex of yecC + tcyL + tcyJ (relation type not given).
* Lipoprotein is linked to lolE/lolC (relation type not given).
* Putrescine is linked to the complex of potI + potG + potH (relation type not given).
* 2-Aminoethylphosphonate is linked to the complex of phnT + phnU (relation type not given).
* Lipopolysaccharide is linked to the complex of lptB + lptG + lptF (relation type not given).
* Heme is linked to the complex of ccmA + ccmB (relation type not given).
* Maltose/Maltodextrin is linked to the complex of ugpC + malG + malF + malE (relation type not given).
* Betaine/Choline/L-Proline is linked to the complex of proV + proW + proX (relation type not given).
* Betaine/Choline/L-Proline is linked to osmV/GF111_05415 [opuA] (relation type not given).
* Galactose oligosaccharide/Cyclomaltodextrin/Maltodextrin is linked to ugpC (relation type not given).
* L-Valine/L-Leucine/L-Isoleucine is linked to GF111_25875 [livK] (relation type not given).
* Melibiose/Raffinose/Isomaltotriose is linked to ugpC (relation type not given).
* Mannitol/D-Sorbitol is linked to ugpC (relation type not given).
* D-Methionine is linked to metN (relation type not given).
* Urea is linked to the complex of urtD + urtC + urtB + urtA (relation type not given).
* Sucrose/Maltose/alpha,alpha-Trehalose is linked to ugpC (relation type not given).
* Oligopeptide is linked to the complex of oppF + oppC + oppB (relation type not given).
* Dipeptide/Heme/5-Aminolevulinate is linked to the complex of dppD + dppC + dppB (relation type not given).
* Glutathione is linked to the complex of gsiD + gsiB (relation type not given).
* Cellobiose is linked to ugpC (relation type not given).
* alpha-1,5-L-Arabinobiose/alpha-1,5-L-Arabinotriose/alpha-1,5-L-Arabinotetraose is linked to ugpC (relation type not given).
* Chitobiose is linked to ugpC (relation type not given).
* Phospholipid is linked to the complex of mlaC + mlaB (relation type not given).
* Vitamin B12 is linked to the complex of btuD + btuC + btuF (relation type not given).
* Coelichelin/Fe-enterobactin is linked to the complex of fepD + GF111_19900 [fepC] + fepG (relation type not given).
* Fe(III)hydroxamate is linked to the complex of fhuD + fhuC (relation type not given).
* D-Glucose/D-Mannose is linked to ugpC (relation type not given).
* Zinc cation is linked to the complex of znuC + znuB + znuA (relation type not given).
* Fe2+/Manganese is linked to the complex of GF111_01650 [sitD] + yfeC (relation type not given).
* Methyl beta-D-galactoside is linked to the complex of mglA + mglC + mglB (relation type not given).
* AI-2/D-Ribose/D-Xylose is linked to rbsA/GF111_21475 [rbsA] (relation type not given).
* sn-Glycerol 3-phosphate is linked to the complex of GF111_11800 [ugpC] + ugpE + ugpB (relation type not given).
* myo-Inositol is linked to GF111_02630 [inositol transport system ATP-binding protein] (relation type not given).

[Genes]
* GF111_25875: branched-chain amino acid ABC transporter substrate-binding protein [K01999]
* proV (GF111_18270): (GenBank) glycine betaine/L-proline ABC transporter ATP-binding protein ProV [K02000; EC 7.6.2.9]
* proW (GF111_18265): glycine betaine/proline transport system permease protein [K02001]
* proX (GF111_18260): glycine betaine/proline transport system substrate-binding protein [K02002]
* fbpC (GF111_05965): (GenBank) ferric ABC transporter ATP-binding protein [K02010; EC 7.2.2.7]
* GF111_17105: ABC transporter ATP-binding protein [K02010; EC 7.2.2.7]
* GF111_25990: ABC transporter ATP-binding protein [K02010; EC 7.2.2.7]
* GF111_26000: iron ABC transporter substrate-binding protein [K02012]
* modC (GF111_06135): (GenBank) molybdenum ABC transporter ATP-binding protein ModC [K02017; EC 7.3.2.5]
* modB (GF111_06140): molybdate ABC transporter permease subunit [K02018]
* modA (GF111_06145): molybdate ABC transporter substrate-binding protein [K02020]
* GF111_21570: substrate-binding domain-containing protein [K02020]
* pstB (GF111_12925): (GenBank) phosphate ABC transporter ATP-binding protein PstB [K02036; EC 7.3.2.1]
* pstB (GF111_19390): (GenBank) phosphate ABC transporter ATP-binding protein PstB [K02036; EC 7.3.2.1]
* pstA (GF111_12930): phosphate transport system permease protein [K02038]
* pstA (GF111_19385): phosphate transport system permease protein [K02038]
* phnC (GF111_05580): (GenBank) phosphonate ABC transporter ATP-binding protein [K02041; EC 7.3.2.2]
* phnE (GF111_05565): phosphonate transport system permease protein [K02042]
* phnE (GF111_05570): phosphonate transport system permease protein [K02042]
* phnD (GF111_05575): phosphonate transport system substrate-binding protein [K02044]
* cysA (GF111_19790): (GenBank) sulfate/thiosulfate ABC transporter ATP-binding protein CysA [K02045; EC 7.3.2.3]
* cysT (GF111_19780): sulfate/thiosulfate transport system permease protein [K02046]
* thiQ (GF111_09395): (GenBank) thiamine ABC transporter ATP-binding protein ThiQ [K02062; EC 7.6.2.15]
* metN (GF111_18155): methionine ABC transporter ATP-binding protein MetN [K02071]
* ccmA (GF111_20215): (GenBank) cytochrome c biogenesis heme-transporting ATPase CcmA [K02193; EC 7.6.2.5]
* ccmB (GF111_20220): heme exporter protein B [K02194]
* ccmD (GF111_20230): heme exporter protein D [K02196]
* tcyJ (GF111_23555): L-cystine transport system substrate-binding protein [K02424]
* GF111_17695: ABC transporter ATP-binding protein/permease [K02471]
* modF (GF111_06160): molybdate transport system ATP-binding protein [K05776]
* ugpB (GF111_11815): sn-glycerol 3-phosphate transport system substrate-binding protein [K05813]
* ugpE (GF111_11805): sn-glycerol 3-phosphate transport system permease protein [K05815]
* GF111_11800: sn-glycerol-3-phosphate import ATP-binding protein UgpC [K05816; EC 7.6.2.10]
* osmV (GF111_00865): (GenBank) osmoprotectant ABC transporter ATP-binding protein OsmV [K05847; EC 7.6.2.9]
* GF111_05415: ABC transporter ATP-binding protein [K05847; EC 7.6.2.9]
* btuC (GF111_01520): vitamin B12 transport system permease protein [K06073]
* btuD (GF111_01510): (GenBank) vitamin B12 ABC transporter ATP-binding protein BtuD [K06074; EC 7.6.2.8]
* rbsD (GF111_13040): (GenBank) D-ribose pyranase [K06726; EC 5.4.99.62]
* btuF (GF111_09135): vitamin B12 transport system substrate-binding protein [K06858]
* lptB (GF111_15775): (GenBank) LPS export ABC transporter ATP-binding protein [K06861; EC 7.5.2.5]
* lptF (GF111_10500): lipopolysaccharide export system permease protein [K07091]
* mlaB (GF111_15825): phospholipid transport system transporter-binding protein [K07122]
* mlaC (GF111_15820): phospholipid transport system substrate-binding protein [K07323]
* lolE (GF111_02280): lipoprotein-releasing system permease protein [K09808]
* lolC (GF111_02290): lipoprotein-releasing system permease protein [K09808]
* ftsX (GF111_11870): cell division transport system permease protein [K09811]
* ftsE (GF111_11875): cell division transport system ATP-binding protein [K09812]
* znuA (GF111_24330): zinc transport system substrate-binding protein [K09815]
* znuB (GF111_24320): zinc transport system permease protein [K09816]
* znuC (GF111_24325): (GenBank) zinc ABC transporter ATP-binding protein ZnuC [K09817; EC 7.2.2.20]
* artJ (GF111_04115): arginine transport system substrate-binding protein [K09996]
* artM (GF111_04110): arginine transport system permease protein [K09998]
* artP (GF111_04095): (GenBank) arginine ABC transporter ATP-binding protein ArtP [K10000; EC 7.4.2.1]
* gltK (GF111_06665): glutamate/aspartate transport system permease protein [K10002]
* GF111_06660: amino acid ABC transporter permease [K10003]
* GF111_06670: amino acid ABC transporter ATP-binding protein [K10004; EC 7.4.2.1]
* tcyL (GF111_23560): L-cystine transport system permease protein [K10009]
* yecC (GF111_23565): (GenBank) L-cystine ABC transporter ATP-binding protein YecC [K10010; EC 7.4.2.1]
* hisP (GF111_20515): (GenBank) histidine ABC transporter ATP-binding protein HisP [K10017; EC 7.4.2.1]
* glnH (GF111_05175): glutamine transport system substrate-binding protein [K10036]
* glnP (GF111_05180): glutamine transport system permease protein [K10037]
* glnQ (GF111_05185): (GenBank) glutamine ABC transporter ATP-binding protein GlnQ [K10038; EC 7.4.2.1]
* malE (GF111_15130): maltose/maltodextrin transport system substrate-binding protein [K10108]
* malF (GF111_15125): maltose/maltodextrin transport system permease protein [K10109]
* malG (GF111_15120): maltose/maltodextrin transport system permease protein [K10110]
* ugpC (GF111_25720): multiple sugar transport system ATP-binding protein [K10112; EC 7.5.2.-]
* rbsA (GF111_13045): (GenBank) ribose ABC transporter ATP-binding protein RbsA [K10441; EC 7.5.2.7]
* GF111_21475: sugar ABC transporter ATP-binding protein [K10441; EC 7.5.2.7]
* mglB (GF111_04770): methyl-galactoside transport system substrate-binding protein [K10540]
* mglC (GF111_04760): methyl-galactoside transport system permease protein [K10541]
* mglA (GF111_04765): (GenBank) galactose/methyl galactoside ABC transporter ATP-binding protein MglA [K10542; EC 7.5.2.11]
* oppF (GF111_24750): oligopeptide transport system ATP-binding protein [K10823]
* fhuC (GF111_16895): (GenBank) Fe3+-hydroxamate ABC transporter ATP-binding protein FhuC [K10829; EC 7.2.2.16]
* tauB (GF111_14640): (GenBank) taurine ABC transporter ATP-binding subunit [K10831; EC 7.6.2.7]
* potD (GF111_02260): spermidine/putrescine transport system substrate-binding protein [K11069]
* potC (GF111_02255): spermidine/putrescine transport system permease protein [K11070]
* potB (GF111_02250): spermidine/putrescine transport system permease protein [K11071]
* potA (GF111_02245): (GenBank) spermidine/putrescine ABC transporter ATP-binding protein PotA [K11072; EC 7.6.2.11]
* potI (GF111_04130): putrescine transport system permease protein [K11074]
* potH (GF111_04135): putrescine transport system permease protein [K11075]
* potG (GF111_04140): (GenBank) putrescine ABC transporter ATP-binding subunit PotG [K11076; EC 7.6.2.16]
* phnU (GF111_01710): 2-aminoethylphosphonate transport system permease protein [K11083]
* phnT (GF111_01705): 2-aminoethylphosphonate transport system ATP-binding protein [K11084]
* msbA (GF111_03855): (GenBank) lipid A ABC transporter ATP-binding protein/permease MsbA [K11085; EC 7.5.2.6]
* yfeC (GF111_01645): manganese/iron transport system permease protein [K11605]
* GF111_01650: metal ABC transporter permease [K11606]
* lptG (GF111_10495): lipopolysaccharide export system permease protein [K11720]
* urtA (GF111_05535): urea transport system substrate-binding protein [K11959]
* urtB (GF111_05530): urea transport system permease protein [K11960]
* urtC (GF111_05525): urea transport system permease protein [K11961]
* urtD (GF111_05520): urea transport system ATP-binding protein [K11962]
* dppB (GF111_12290): dipeptide transport system permease protein [K12369]
* dppC (GF111_12285): dipeptide transport system permease protein [K12370]
* dppD (GF111_12280): dipeptide transport system ATP-binding protein [K12371]
* gsiB (GF111_04830): glutathione transport system substrate-binding protein [K13889]
* gsiD (GF111_04820): glutathione transport system permease protein [K13891]
* yejF (GF111_21215): microcin C transport system ATP-binding protein [K13896]
* tauA (GF111_14635): taurine transport system substrate-binding protein [K15551]
* ssuC (GF111_03735): sulfonate transport system permease protein [K15554]
* ssuB (GF111_03740): (GenBank) aliphatic sulfonates ABC transporter ATP-binding protein [K15555; EC 7.6.2.14]
* oppB (GF111_24735): oligopeptide transport system permease protein [K15581]
* oppC (GF111_24740): oligopeptide transport system permease protein [K15582]
* cydC (GF111_03970): ATP-binding cassette, subfamily C, bacterial CydC [K16012]
* cydD (GF111_03965): ATP-binding cassette, subfamily C, bacterial CydD [K16013]
* GF111_02630: sugar ABC transporter ATP-binding protein [K17215]
* smdA (GF111_07780): ATP-binding cassette, subfamily B, multidrug efflux pump [K18889]
* smdB (GF111_07775): ATP-binding cassette, subfamily B, multidrug efflux pump [K18890]
* sapA (GF111_25165): cationic peptide transport system substrate-binding protein [K19226]
* sapB (GF111_25160): cationic peptide transport system permease protein [K19227]
* sapC (GF111_25155): cationic peptide transport system permease protein [K19228]
* sapD (GF111_25150): cationic peptide transport system ATP-binding protein [K19229]
* sapF (GF111_25145): cationic peptide transport system ATP-binding protein [K19230]
* fepD (GF111_19910): iron-siderophore transport system permease protein [K23186]
* fepG (GF111_19905): iron-siderophore transport system permease protein [K23187]
* GF111_19900: ABC transporter ATP-binding protein [K23188; EC 7.2.2.17, 7.2.2.-]
* fhuD (GF111_16900): ferric hydroxamate transport system substrate-binding protein [K23227]
